PWY-8425 in an organism or community that the file does not name
Subsystem of akk_GCF_018847135.1 (Zhangjyfree/fast-mic-manuscript), a genome-scale metabolic model of an organism or community that the file does not name. It holds 9 reactions and 1 gene.

1. (3R)-3-Hydroxyacyl-CoA:NADP+ oxidoreductase (rxn06038_c0), EC 1.1.1.36
   NADP + (R)-3-Hydroxyacyl-CoA ⇌ H+ + NADPH + 3-Oxoacyl-CoA  (cytosol)
   Genes: NZ_CP072025_1_1151

2. 3_Hydroxybutyryl_CoA_reductase (rxn11381_c0), EC 1.1.1.36
   NAD + M_3_Hydroxybutyryl_CoA ⇌ 2 H+ + NADH + Acetoacetyl-CoA  (cytosol)
   Genes: NZ_CP072025_1_1151

3. (R)-3-Hydroxybutanoyl-CoA:NADP+ oxidoreductase (rxn01453_c0), EC 1.1.1.36
   H+ + NADPH + Acetoacetyl-CoA → NADP + (R)-3-Hydroxybutanoyl-CoA  (cytosol)
   Genes: NZ_CP072025_1_1151

4. (S)-3-Hydroxybutanoyl-CoA:NADP+ oxidoreductase (rxn03861_c0), EC 1.1.1.36
   2 H+ + NADPH + Acetoacetyl-CoA → NADP + 3-Hydroxybutanoyl-CoA  (cytosol)
   Genes: NZ_CP072025_1_1151

5. (3R)-3-Hydroxyacyl-CoA:NADP+ oxidoreductase (rxn12767_c0), EC 1.1.1.36
   H+ + NADPH + 3-Oxodecanoyl-CoA ⇌ NADP + (R)-Hydroxydecanoyl-CoA  (cytosol)
   Genes: NZ_CP072025_1_1151

6. (R)-Hydroxyacyl-CoA:NADP oxidoreductase (rxn12768_c0), EC 1.1.1.36
   H+ + NADPH + 3-Oxododecanoyl-CoA ⇌ NADP + (R)-3-Hydroxydodecanoyl-CoA  (cytosol)
   Genes: NZ_CP072025_1_1151

7. (3R)-3-Hydroxyacyl-CoA:NADP+ oxidoreductase (rxn12769_c0), EC 1.1.1.36
   H+ + NADPH + 3-Oxotetradecanoyl-CoA ⇌ NADP + (R)-3-hydroxytetradecanoyl-coa  (cytosol)
   Genes: NZ_CP072025_1_1151

8. (3R)-3-Hydroxyacyl-CoA:NADP+ oxidoreductase (rxn12770_c0), EC 1.1.1.36
   H+ + NADPH + 3-Oxohexanoyl-CoA ⇌ NADP + (R)-Hydroxyhexanoyl-CoA  (cytosol)
   Genes: NZ_CP072025_1_1151

9. (3R)-3-Hydroxyacyl-CoA:NADP+ oxidoreductase (rxn12771_c0), EC 1.1.1.36
   H+ + NADPH + 3-Oxooctanoyl-CoA ⇌ NADP + (R)-Hydroxyoctanoyl-CoA  (cytosol)
   Genes: NZ_CP072025_1_1151